KBase model GCF_000250675.2: Reactions with no subsystem (part 2 of 2)
Organism: Nocardia brasiliensis ATCC 700358
231 reactions and 381 genes.

106. 10-methyl-dodecanoyl-ACP:malonyl-[acyl-carrier-protein] C-acyltransferase (decarboxylating), EC 2.3.1.0
   Malonyl-acyl-carrierprotein- + 10-methyl-dodecanoyl-ACP -> CO2 + ACP + 12-methyl-3-oxo-tetra-decanoyl-ACP  (cytosol)
   Genes: O3I_RS16935 and O3I_RS01570 and O3I_RS39725 and O3I_RS27340 and O3I_RS11070 and O3I_RS26370 and O3I_RS39995 and O3I_RS37735 and O3I_RS26345 and O3I_RS06245 and O3I_RS41150 and O3I_RS01050 and O3I_RS26330 and O3I_RS08880 and O3I_RS29215 and O3I_RS33355 and O3I_RS26335 and O3I_RS27335 and O3I_RS10790 and O3I_RS17350 and O3I_RS10810 and O3I_RS40310

107. 12-methyl-3-oxo-tetra-decanoyl-ACP:NADP+ oxidoreductase, EC 1.1.1.0
   NADPH + H+ + 12-methyl-3-oxo-tetra-decanoyl-ACP <-> NADP + 12-methyl-3-hydroxy-tetra-decanoyl-ACP  (cytosol)
   Genes: O3I_RS17835 and O3I_RS07235 and O3I_RS26375 and O3I_RS19335 and O3I_RS14970 and O3I_RS40775 and O3I_RS26135 and O3I_RS29225 and O3I_RS27615 and O3I_RS02375 and O3I_RS18520 and O3I_RS10255 and O3I_RS23455 and O3I_RS18985 and O3I_RS21565 and O3I_RS26360 and O3I_RS20690 and O3I_RS16340 and O3I_RS18395 and O3I_RS38300 and O3I_RS26395 and O3I_RS02695 and O3I_RS07560 and O3I_RS34595 and O3I_RS11100 and O3I_RS18040 and O3I_RS06790 and O3I_RS15335 and O3I_RS27785 and O3I_RS27700 and O3I_RS39900 and O3I_RS20545 and O3I_RS20310 and O3I_RS29860 and O3I_RS02825

108. 12-methyl-3-hydroxy-tetra-decanoyl-ACP hydro-lyase, EC 4.2.1.0
   12-methyl-3-hydroxy-tetra-decanoyl-ACP -> H2O + 12-methyl-trans-tetra-dec-2-enoyl-ACP  (cytosol)

109. 12-methyl-trans-tetra-dec-2-enoyl-ACP:NAD+ oxidoreductase (A-specific), EC 1.3.1.0
   NADH + H+ + 12-methyl-trans-tetra-dec-2-enoyl-ACP -> NAD + 12-methyl-tetra-decanoyl-ACP  (cytosol)
   Genes: O3I_RS27695

110. 12-methyl-tetra-decanoyl-ACP:malonyl-[acyl-carrier-protein] C-acyltransferase (decarboxylating), EC 2.3.1.0
   Malonyl-acyl-carrierprotein- + 12-methyl-tetra-decanoyl-ACP -> CO2 + ACP + 14-methyl-3-oxo-hexa-decanoyl-ACP  (cytosol)
   Genes: O3I_RS16935 and O3I_RS01570 and O3I_RS39725 and O3I_RS27340 and O3I_RS11070 and O3I_RS26370 and O3I_RS39995 and O3I_RS37735 and O3I_RS26345 and O3I_RS06245 and O3I_RS41150 and O3I_RS01050 and O3I_RS26330 and O3I_RS08880 and O3I_RS29215 and O3I_RS33355 and O3I_RS26335 and O3I_RS27335 and O3I_RS10790 and O3I_RS17350 and O3I_RS10810 and O3I_RS40310

111. 14-methyl-3-oxo-hexa-decanoyl-ACP:NADP+ oxidoreductase, EC 1.1.1.0
   NADPH + H+ + 14-methyl-3-oxo-hexa-decanoyl-ACP <-> NADP + 14-methyl-3-hydroxy-hexa-decanoyl-ACP  (cytosol)
   Genes: O3I_RS17835 and O3I_RS07235 and O3I_RS26375 and O3I_RS19335 and O3I_RS14970 and O3I_RS40775 and O3I_RS26135 and O3I_RS29225 and O3I_RS27615 and O3I_RS02375 and O3I_RS18520 and O3I_RS23455 and O3I_RS10255 and O3I_RS18985 and O3I_RS21565 and O3I_RS26360 and O3I_RS20690 and O3I_RS16340 and O3I_RS18395 and O3I_RS38300 and O3I_RS26395 and O3I_RS02695 and O3I_RS07560 and O3I_RS34595 and O3I_RS11100 and O3I_RS18040 and O3I_RS06790 and O3I_RS15335 and O3I_RS27785 and O3I_RS27700 and O3I_RS39900 and O3I_RS20545 and O3I_RS20310 and O3I_RS29860 and O3I_RS02825

112. 14-methyl-3-hydroxy-hexa-decanoyl-ACP hydro-lyase, EC 4.2.1.0
   14-methyl-3-hydroxy-hexa-decanoyl-ACP -> H2O + 14-methyl-trans-hexa-dec-2-enoyl-ACP  (cytosol)

113. 14-methyl-trans-hexa-dec-2-enoyl-ACP:NADP+ oxidoreductase (A-specific), EC 1.3.1.0
   NADPH + H+ + 14-methyl-trans-hexa-dec-2-enoyl-ACP -> NADP + 14-methyl-hexa-decanoyl-ACP  (cytosol)
   Genes: O3I_RS31020 and O3I_RS26875 and O3I_RS29740 and O3I_RS21705

114. 14-methyl-trans-hexa-dec-2-enoyl-ACP:NAD+ oxidoreductase (A-specific), EC 1.3.1.0
   NADH + H+ + 14-methyl-trans-hexa-dec-2-enoyl-ACP -> NAD + 14-methyl-hexa-decanoyl-ACP  (cytosol)
   Genes: O3I_RS27695

115. 12-methyl-trans-tetra-dec-2-enoyl-ACP:NADP+ oxidoreductase (A-specific), EC 1.3.1.0
   NADPH + H+ + 12-methyl-trans-tetra-dec-2-enoyl-ACP -> NADP + 12-methyl-tetra-decanoyl-ACP  (cytosol)
   Genes: O3I_RS31020 and O3I_RS26875 and O3I_RS29740 and O3I_RS21705

116. 10-methyl-trans-dodec-2-enoyl-ACP:NAD+ oxidoreductase (A-specific), EC 1.3.1.0
   NADH + H+ + 10-methyl-trans-dodec-2-enoyl-ACP -> NAD + 10-methyl-dodecanoyl-ACP  (cytosol)
   Genes: O3I_RS27695

117. 8-methyl-trans-dec-2-enoyl-ACP:NADP+ oxidoreductase (A-specific), EC 1.3.1.0
   NADPH + H+ + 8-methyl-trans-dec-2-enoyl-ACP -> NADP + 8-methyl-decanoyl-ACP  (cytosol)
   Genes: O3I_RS31020 and O3I_RS26875 and O3I_RS29740 and O3I_RS21705

118. 6-methyl-trans-oct-2-enoyl-ACP:NADP+ oxidoreductase (A-specific), EC 1.3.1.0
   NADPH + H+ + 6-methyl-trans-oct-2-enoyl-ACP -> NADP + 6-methyl-octanoyl-ACP  (cytosol)
   Genes: O3I_RS31020 and O3I_RS26875 and O3I_RS29740 and O3I_RS21705

119. 4-methyl-trans-hex-2-enoyl-ACP:NAD+ oxidoreductase (A-specific), EC 1.3.1.0
   NADH + H+ + 4-methyl-trans-hex-2-enoyl-ACP -> NAD + 4-methyl-hexanoyl-ACP  (cytosol)
   Genes: O3I_RS27695

120. anteisoheptadecanoyl-lipoteichoic acid synthesis (n=24), linked, N-acetylglucosamine substituted, EC 2.7.8.-
   24 UDP-N-acetylglucosamine + Anteisoheptadecanoyllipoteichoic acid (n=24), linked, unsubstituted <-> 24 UDP + Anteisoheptadecanoyllipoteichoic acid (n=24), linked, N-acetyl-D-glucosamine  (cytosol)
   Genes: O3I_RS06315

121. citrate hydroxymutase, EC 4.2.1.3
   Citrate <-> Isocitrate  (cytosol)
   Genes: O3I_RS27730

122. (S,S)-Butane-2,3-diol:NAD+ oxidoreductase
   NAD + (S,S)-2,3-Butanediol <-> NADH + H+ + (S)-Acetoin  (cytosol)
   Genes: O3I_RS40405

123. DNA replication
   -> DNA replication  (cytosol)
   Genes: O3I_RS19985 and O3I_RS24400 and O3I_RS00005 and O3I_RS01415 and O3I_RS39550 and O3I_RS32475 and O3I_RS09985 and O3I_RS41515 and O3I_RS29480 and O3I_RS09315 and O3I_RS00010 and O3I_RS01975 and O3I_RS09430 and O3I_RS13970 and O3I_RS13975 and O3I_RS00025 and O3I_RS32935 and O3I_RS08675 and O3I_RS14825 and O3I_RS00030 and O3I_RS01960 and O3I_RS24390 and O3I_RS37850 and O3I_RS31465 and O3I_RS22110 and O3I_RS28355 and O3I_RS12140

124. rxn12008, EC 2.5.1.-
   Isopentenyldiphosphate + all-trans-Heptaprenyl diphosphate -> PPi + H+ + Farnesylfarnesylgeraniol  (cytosol)
   Genes: O3I_RS14425 or O3I_RS38690

125. (E)-octaprenyl-diphosphate:isopentenyl-diphosphate octaprenyltranstransferase, EC 2.5.1.-, 2.5.1.84, 2.5.1.85
   Isopentenyldiphosphate + Farnesylfarnesylgeraniol -> PPi + H+ + Solanesyl diphosphate  (cytosol)
   Genes: O3I_RS38690

126. aminopeptidase, EC 3.4.13.18
   H2O + gly-asp-L <-> Glycine + L-Aspartate  (cytosol)
   Genes: (O3I_RS30875 and O3I_RS04590 and O3I_RS26675) or O3I_RS11495 or O3I_RS28530 or O3I_RS08780

127. Gly-Phe aminopeptidase, EC 3.4.11.2
   H2O + Gly-Phe <-> Glycine + L-Phenylalanine  (cytosol)
   Genes: (O3I_RS30875 and O3I_RS04590 and O3I_RS26675) or O3I_RS11495 or O3I_RS28530 or O3I_RS08780

128. aminopeptidase, EC 3.4.13.18
   H2O + L-alanylglycine <-> Glycine + L-Alanine  (cytosol)
   Genes: (O3I_RS30875 and O3I_RS04590 and O3I_RS26675) or O3I_RS11495 or O3I_RS28530 or O3I_RS08780

129. Gly-Try aminopeptidase, EC 3.4.11.2
   H2O + Gly-Tyr <-> Glycine + L-Tyrosine  (cytosol)
   Genes: (O3I_RS30875 and O3I_RS04590 and O3I_RS26675) or O3I_RS11495 or O3I_RS28530 or O3I_RS08780

130. aminopeptidase, EC 3.4.13.18
   H2O + Gly-Gln <-> Glycine + L-Glutamine  (cytosol)
   Genes: (O3I_RS30875 and O3I_RS04590 and O3I_RS26675) or O3I_RS11495 or O3I_RS28530 or O3I_RS08780

131. Gly-Cys aminopeptidase, EC 3.4.11.2
   H2O + Gly-Cys <-> Glycine + L-Cysteine  (cytosol)
   Genes: (O3I_RS30875 and O3I_RS04590 and O3I_RS26675) or O3I_RS11495 or O3I_RS28530 or O3I_RS08780

132. methionyl aminopeptidase
   H2O + gly-glu-L <-> L-Glutamate + Glycine  (cytosol)
   Genes: (O3I_RS30875 and O3I_RS04590 and O3I_RS26675) or O3I_RS11495 or O3I_RS28530 or O3I_RS08780

133. 10-Formyltetrahydrofolate:L-glutamate ligase (ADP-forming), EC 6.3.2.12, 6.3.2.17
   ATP + L-Glutamate + 10-Formyltetrahydrofolate -> ADP + Phosphate + H+ + 10-Formyl-THF-L-glutamate  (cytosol)
   Genes: O3I_RS09140

134. methionyl aminopeptidase
   H2O + ala-L-glu-L <-> L-Glutamate + L-Alanine  (cytosol)
   Genes: (O3I_RS30875 and O3I_RS04590 and O3I_RS26675) or O3I_RS11495 or O3I_RS28530 or O3I_RS08780

135. 4-Hydroxy-L-glutamate:2-oxoglutarate aminotransferase, EC 2.6.1.23
   2-Oxoglutarate + 4-Hydroxy-L-glutamate <-> L-Glutamate + 4-Hydroxy-2-oxoglutarate  (cytosol)
   Genes: O3I_RS20550 and O3I_RS17355 and O3I_RS23780 and O3I_RS27110 and O3I_RS10920 and O3I_RS37570 and O3I_RS27420 and O3I_RS34220

136. gamma-glutamyltranspeptidase family protein, EC 2.3.2.2
   L-Glutamate + H+ + L-3-Cyanoalanine -> H2O + CO2 + gamma-Glutamyl-3-aminopropiononitrile  (cytosol)
   Genes: O3I_RS28245 and O3I_RS21380 and O3I_RS13355

137. methionyl aminopeptidase
   H2O + ala-L-Thr-L <-> L-Alanine + L-Threonine  (cytosol)
   Genes: (O3I_RS30875 and O3I_RS04590 and O3I_RS26675) or O3I_RS11495 or O3I_RS28530 or O3I_RS08780

138. aminopeptidase, EC 3.4.13.18
   H2O + Ala-Gln <-> L-Alanine + L-Glutamine  (cytosol)
   Genes: (O3I_RS30875 and O3I_RS04590 and O3I_RS26675) or O3I_RS11495 or O3I_RS28530 or O3I_RS08780

139. aminopeptidase, EC 3.4.13.18
   H2O + ala-L-asp-L <-> L-Alanine + L-Aspartate  (cytosol)
   Genes: (O3I_RS30875 and O3I_RS04590 and O3I_RS26675) or O3I_RS11495 or O3I_RS28530 or O3I_RS08780

140. aminopeptidase, EC 3.4.13.18
   H2O + Ala-His <-> L-Alanine + L-Histidine  (cytosol)
   Genes: (O3I_RS30875 and O3I_RS04590 and O3I_RS26675) or O3I_RS11495 or O3I_RS28530 or O3I_RS08780

141. methionyl aminopeptidase
   H2O + H+ + met-L-ala-L <-> L-Alanine + L-Methionine  (cytosol)
   Genes: (O3I_RS30875 and O3I_RS04590 and O3I_RS26675) or O3I_RS11495 or O3I_RS28530 or O3I_RS08780

142. aminopeptidase, EC 3.4.13.18
   H2O + Gly-Met <-> Glycine + L-Methionine  (cytosol)
   Genes: (O3I_RS30875 and O3I_RS04590 and O3I_RS26675) or O3I_RS11495 or O3I_RS28530 or O3I_RS08780

143. Gly-Leu aminopeptidase, EC 3.4.11.2
   H2O + Gly-Leu <-> Glycine + L-Leucine  (cytosol)
   Genes: (O3I_RS30875 and O3I_RS04590 and O3I_RS26675) or O3I_RS11495 or O3I_RS28530 or O3I_RS08780

144. methionyl aminopeptidase
   H2O + gly-asn-L <-> Glycine + L-Asparagine  (cytosol)
   Genes: (O3I_RS30875 and O3I_RS04590 and O3I_RS26675) or O3I_RS11495 or O3I_RS28530 or O3I_RS08780

145. L-phenylalanine,tetrahydrobiopterin:oxygen oxidoreductase(4-hydroxylating), EC 1.14.16.1
   O2 + L-Phenylalanine + Tetrahydrobiopterin -> L-Tyrosine + 4a-Hydroxytetrahydrobiopterin  (cytosol)
   Genes: O3I_RS05400

146. 4a-hydroxytetrahydrobiopterin hydro-lyase, EC 4.2.1.96
   4a-Hydroxytetrahydrobiopterin <-> H2O + Dihydrobiopterin  (cytosol)
   Genes: O3I_RS36095

147. Methyltransferase, EC 2.1.1.-
   S-Adenosyl-L-methionine + Tetrahydropteroyltri-L-glutamate -> S-Adenosyl-homocysteine + H+ + 5-Methyltetrahydropteroyltri-L-glutamate  (cytosol)
   Genes: O3I_RS39285 and O3I_RS31715 and O3I_RS29340

148. 14-methyl-trans-pentadec-2-enoyl-ACP:NADP+ oxidoreductase (A-specific), EC 1.3.1.0
   NADPH + H+ + 14-methyl-trans-pentadec-2-enoyl-ACP -> NADP + 14-methyl-pentadecanoyl-ACP  (cytosol)
   Genes: O3I_RS31020 and O3I_RS26875 and O3I_RS29740 and O3I_RS21705

149. 10-methyl-trans-undec-2-enoyl-ACP:NADP+ oxidoreductase (A-specific), EC 1.3.1.0
   NADPH + H+ + 10-methyl-trans-undec-2-enoyl-ACP -> NADP + 10-methyl-undecanoyl-ACP  (cytosol)
   Genes: O3I_RS31020 and O3I_RS26875 and O3I_RS29740 and O3I_RS21705

150. 10-methyl-undecanoyl-ACP:malonyl-[acyl-carrier-protein] C-acyltransferase (decarboxylating), EC 2.3.1.0
   Malonyl-acyl-carrierprotein- + 10-methyl-undecanoyl-ACP -> CO2 + ACP + 12-methyl-3-oxo-tridecanoyl-ACP  (cytosol)
   Genes: O3I_RS16935 and O3I_RS01570 and O3I_RS39725 and O3I_RS27340 and O3I_RS11070 and O3I_RS40310 and O3I_RS26370 and O3I_RS39995 and O3I_RS37735 and O3I_RS26345 and O3I_RS06245 and O3I_RS41150 and O3I_RS01050 and O3I_RS26330 and O3I_RS08880 and O3I_RS29215 and O3I_RS33355 and O3I_RS26335 and O3I_RS27335 and O3I_RS17350 and O3I_RS10810 and O3I_RS10790

151. 12-methyl-3-oxo-tridecanoyl-ACP:NADP+ oxidoreductase, EC 1.1.1.0
   NADPH + H+ + 12-methyl-3-oxo-tridecanoyl-ACP <-> NADP + 12-methyl-3-hydroxy-tridecanoyl-ACP  (cytosol)
   Genes: O3I_RS17835 and O3I_RS07235 and O3I_RS26375 and O3I_RS19335 and O3I_RS40775 and O3I_RS14970 and O3I_RS26135 and O3I_RS29225 and O3I_RS27615 and O3I_RS02375 and O3I_RS18520 and O3I_RS10255 and O3I_RS23455 and O3I_RS18985 and O3I_RS21565 and O3I_RS26360 and O3I_RS20690 and O3I_RS16340 and O3I_RS18395 and O3I_RS38300 and O3I_RS26395 and O3I_RS02695 and O3I_RS07560 and O3I_RS34595 and O3I_RS11100 and O3I_RS18040 and O3I_RS06790 and O3I_RS15335 and O3I_RS27785 and O3I_RS27700 and O3I_RS39900 and O3I_RS20545 and O3I_RS20310 and O3I_RS29860 and O3I_RS02825

152. NAD kinase (dTTP), EC 2.7.1.23
   NAD + TTP <-> NADP + H+ + dTDP  (cytosol)
   Genes: O3I_RS13890

153. palmitoyl-lipoteichoic acid synthesis (n=24), linked, N-acetylglucosamine substituted, EC 2.7.8.-
   24 UDP-N-acetylglucosamine + Palmitoyllipoteichoic acid (n=24), linked, unsubstituted <-> 24 UDP + Palmitoyllipoteichoic acid (n=24), linked, N-acetyl-D-glucosamine  (cytosol)
   Genes: O3I_RS06315

154. methionyl aminopeptidase
   H2O + gly-pro-L -> Glycine + L-Proline  (cytosol)
   Genes: (O3I_RS30875 and O3I_RS04590 and O3I_RS26675) or O3I_RS11495 or O3I_RS28530 or O3I_RS08780

155. (S)-2-methylbutanoyl-CoA:oxygen 2,3-oxidoreductase, EC 1.3.99.2
   O2 + 2 2-Methylbutyryl-CoA -> 2 H2O + 2 Tiglyl-CoA  (cytosol)
   Genes: O3I_RS19435 or (O3I_RS17795 and O3I_RS02565 and O3I_RS25490 and O3I_RS41820 and O3I_RS40085 and O3I_RS18135 and O3I_RS15735 and O3I_RS40490 and O3I_RS43445 and O3I_RS03985 and O3I_RS18145 and O3I_RS02800 and O3I_RS04090 and O3I_RS30055 and O3I_RS02970 and O3I_RS02795 and O3I_RS02530 and O3I_RS05930 and O3I_RS02805 and O3I_RS05330 and O3I_RS02560 and O3I_RS19965)

156. FACOAL150(anteiso), EC 6.2.1.3
   ATP + CoA + fa4 -> PPi + AMP + fa4coa  (cytosol)
   Genes: O3I_RS41760 and O3I_RS10755 and O3I_RS22800 and O3I_RS17035 and O3I_RS18990 and O3I_RS15080 and O3I_RS26990 and O3I_RS20345 and O3I_RS07240 and O3I_RS14205 and O3I_RS26870 and O3I_RS30890 and O3I_RS31355 and O3I_RS35985 and O3I_RS16565 and O3I_RS02815 and O3I_RS37160 and O3I_RS17200 and O3I_RS34530 and O3I_RS21240 and O3I_RS35650 and O3I_RS22575 and O3I_RS39460 and O3I_RS33460 and O3I_RS43350 and O3I_RS22850 and O3I_RS34415 and O3I_RS34490 and O3I_RS29920 and O3I_RS18780 and O3I_RS20385 and O3I_RS25860 and O3I_RS16740 and O3I_RS08005 and O3I_RS25000 and O3I_RS36010 and O3I_RS41785 and O3I_RS35745 and O3I_RS19235 and O3I_RS34410 and O3I_RS21575 and O3I_RS02945 and O3I_RS19190

157. 8-methyl-trans-non-2-enoyl-ACP:NADP+ oxidoreductase (A-specific), EC 1.3.1.0
   NADPH + H+ + 8-methyl-trans-non-2-enoyl-ACP -> NADP + 8-methyl-nonanoyl-ACP  (cytosol)
   Genes: O3I_RS31020 and O3I_RS26875 and O3I_RS29740 and O3I_RS21705

158. 8-methyl-nonanoyl-ACP:malonyl-[acyl-carrier-protein] C-acyltransferase (decarboxylating), EC 2.3.1.0
   Malonyl-acyl-carrierprotein- + 8-methyl-nonanoyl-ACP -> CO2 + ACP + 10-methyl-3-oxo-undecanoyl-ACP  (cytosol)
   Genes: O3I_RS16935 and O3I_RS01570 and O3I_RS39725 and O3I_RS27340 and O3I_RS11070 and O3I_RS26370 and O3I_RS39995 and O3I_RS37735 and O3I_RS26345 and O3I_RS06245 and O3I_RS41150 and O3I_RS01050 and O3I_RS26330 and O3I_RS08880 and O3I_RS29215 and O3I_RS33355 and O3I_RS26335 and O3I_RS27335 and O3I_RS10790 and O3I_RS17350 and O3I_RS10810 and O3I_RS40310

159. 10-methyl-3-oxo-undecanoyl-ACP:NADP+ oxidoreductase, EC 1.1.1.0
   NADPH + H+ + 10-methyl-3-oxo-undecanoyl-ACP <-> NADP + 10-methyl-3-hydroxy-undecanoyl-ACP  (cytosol)
   Genes: O3I_RS17835 and O3I_RS07235 and O3I_RS26375 and O3I_RS19335 and O3I_RS14970 and O3I_RS40775 and O3I_RS26135 and O3I_RS29225 and O3I_RS27615 and O3I_RS02375 and O3I_RS18520 and O3I_RS23455 and O3I_RS10255 and O3I_RS18985 and O3I_RS21565 and O3I_RS26360 and O3I_RS20690 and O3I_RS16340 and O3I_RS18395 and O3I_RS38300 and O3I_RS26395 and O3I_RS02695 and O3I_RS07560 and O3I_RS34595 and O3I_RS11100 and O3I_RS18040 and O3I_RS06790 and O3I_RS15335 and O3I_RS27785 and O3I_RS27700 and O3I_RS39900 and O3I_RS20545 and O3I_RS20310 and O3I_RS29860 and O3I_RS02825

160. 6-methyl-trans-hept-2-enoyl-ACP:NADP+ oxidoreductase (A-specific), EC 1.3.1.0
   NADPH + H+ + 6-methyl-trans-hept-2-enoyl-ACP -> NADP + 6-methyl-heptanoyl-ACP  (cytosol)
   Genes: O3I_RS31020 and O3I_RS26875 and O3I_RS29740 and O3I_RS21705

161. 6-methyl-heptanoyl-ACP:malonyl-[acyl-carrier-protein] C-acyltransferase (decarboxylating), EC 2.3.1.0
   Malonyl-acyl-carrierprotein- + 6-methyl-heptanoyl-ACP -> CO2 + ACP + 8-methyl-3-oxo-nonanoyl-ACP  (cytosol)
   Genes: O3I_RS16935 and O3I_RS01570 and O3I_RS27340 and O3I_RS39725 and O3I_RS11070 and O3I_RS40310 and O3I_RS26370 and O3I_RS39995 and O3I_RS37735 and O3I_RS26345 and O3I_RS06245 and O3I_RS41150 and O3I_RS01050 and O3I_RS26330 and O3I_RS08880 and O3I_RS29215 and O3I_RS33355 and O3I_RS26335 and O3I_RS27335 and O3I_RS17350 and O3I_RS10810 and O3I_RS10790

162. 8-methyl-3-oxo-nonanoyl-ACP:NADP+ oxidoreductase, EC 1.1.1.0
   NADPH + H+ + 8-methyl-3-oxo-nonanoyl-ACP <-> NADP + 8-methyl-3-hydroxy-nonanoyl-ACP  (cytosol)
   Genes: O3I_RS17835 and O3I_RS07235 and O3I_RS26375 and O3I_RS19335 and O3I_RS40775 and O3I_RS14970 and O3I_RS26135 and O3I_RS29225 and O3I_RS27615 and O3I_RS02375 and O3I_RS18520 and O3I_RS10255 and O3I_RS23455 and O3I_RS18985 and O3I_RS21565 and O3I_RS26360 and O3I_RS20690 and O3I_RS16340 and O3I_RS18395 and O3I_RS38300 and O3I_RS26395 and O3I_RS02695 and O3I_RS07560 and O3I_RS34595 and O3I_RS11100 and O3I_RS18040 and O3I_RS06790 and O3I_RS15335 and O3I_RS27785 and O3I_RS27700 and O3I_RS39900 and O3I_RS20545 and O3I_RS20310 and O3I_RS29860 and O3I_RS02825

163. anteisopentadecanoyl-lipoteichoic acid synthesis (n=24), linked, N-acetylglucosamine substituted, EC 2.7.8.-
   24 UDP-N-acetylglucosamine + Anteisopentadecanoyllipoteichoic acid (n=24), linked, unsubstituted <-> 24 UDP + Anteisopentadecanoyllipoteichoic acid (n=24), linked, N-acetyl-D-glucosamine  (cytosol)
   Genes: O3I_RS06315

164. NCAIR synthetase and NCAIR mutase
   ATP + H2CO3 + AIR -> ADP + Phosphate + H+ + 5'-Phosphoribosyl-4-carboxy-5-aminoimidazole  (cytosol)
   Genes: O3I_RS05910 and O3I_RS05905

165. FMN-dependent monooxygenase (hexanesulfonate)
   O2 + FMNH2 + hexanesulfonate -> H2O + FMN + H+ + Sulfite + hexanal  (cytosol)
   Genes: O3I_RS15655 and O3I_RS26085

166. sulphite reductase, EC 1.8.7.1
   3 H2O + H2S + 3 Oxidizedferredoxin <-> 6 H+ + Sulfite + 3 Reducedferredoxin  (cytosol)
   Genes: O3I_RS09645

167. 14-methyl-trans-pentadec-2-enoyl-ACP:NAD+ oxidoreductase (A-specific), EC 1.3.1.0
   NADH + H+ + 14-methyl-trans-pentadec-2-enoyl-ACP -> NAD + 14-methyl-pentadecanoyl-ACP  (cytosol)
   Genes: O3I_RS27695

168. 4-amino-5-hydroxymethyl-2-methylpyrimidine synthetase
   H2O + AIR <-> 0.5 O2 + Phosphate + H+ + Glycolaldehyde + Toxopyrimidine  (cytosol)
   Genes: O3I_RS39880

169. Acetyl-CoA:carbon-dioxide ligase (ADP-forming), EC 6.4.1.2
   Acetyl-CoA + Carboxybiotin-carboxyl-carrier protein -> Malonyl-CoA + Holo-[carboxylase]  (cytosol)
   Genes: O3I_RS03820

170. 10-methyl-trans-undec-2-enoyl-ACP:NAD+ oxidoreductase (A-specific), EC 1.3.1.0
   NADH + H+ + 10-methyl-trans-undec-2-enoyl-ACP -> NAD + 10-methyl-undecanoyl-ACP  (cytosol)
   Genes: O3I_RS27695

171. 6-methyl-trans-hept-2-enoyl-ACP:NAD+ oxidoreductase (A-specific), EC 1.3.1.0
   NADH + H+ + 6-methyl-trans-hept-2-enoyl-ACP -> NAD + 6-methyl-heptanoyl-ACP  (cytosol)
   Genes: O3I_RS27695

172. guanylate kinase (GMP:dATP)
   H+ + dATP + GMP <-> GDP + dADP  (cytosol)
   Genes: O3I_RS28380

173. RNA transcription
   -> RNA transcription  (cytosol)
   Genes: O3I_RS30690 and O3I_RS04825 and O3I_RS16300 and O3I_RS42260 and O3I_RS42170 and O3I_RS06635 and O3I_RS36570 and O3I_RS38535 and O3I_RS38540 and O3I_RS31370 and O3I_RS29640 and O3I_RS31670

174. Ferrocytochrome-c:oxygen oxidoreductase, EC 1.7.2.1, 1.9.3.1
   O2 + 4 H+ + 4 Cytochrome c2+ <-> 2 H2O + 4 Cytochrome c3+  (cytosol)
   Genes: O3I_RS11565 or (O3I_RS34605 and O3I_RS32340 and O3I_RS22290) or O3I_RS11670

175. N-(omega)-Hydroxyarginine,NADPH:oxygen oxidoreductase, EC 1.14.13.39
   NADPH + O2 + 2 N-(omega)-Hydroxyarginine <-> NADP + 5 H+ + 2 Citrulline + 2 NO  (cytosol)
   Genes: O3I_RS01000

176. aldehyde dehydrogenase (aminoacetaldehyde, NAD)
   H2O + NAD + Aminoacetaldehyde -> NADH + Glycine + 2 H+  (cytosol)
   Genes: O3I_RS21400 and O3I_RS36220 and O3I_RS35125 and O3I_RS40430 and O3I_RS14600 and O3I_RS00500 and O3I_RS22545 and O3I_RS30330 and O3I_RS25020 and O3I_RS20315 and O3I_RS14330 and O3I_RS27315 and O3I_RS29300 and O3I_RS02235 and O3I_RS20350 and O3I_RS26210 and O3I_RS26200 and O3I_RS07060 and O3I_RS40865

177. aminopeptidase, EC 3.4.13.18
   H2O + Ala-Leu -> L-Alanine + L-Leucine  (cytosol)
   Genes: (O3I_RS30875 and O3I_RS04590 and O3I_RS26675) or O3I_RS11495 or O3I_RS28530 or O3I_RS08780

178. FACOAL170(anteiso), EC 6.2.1.3
   ATP + CoA + fa12 -> PPi + AMP + fa12coa  (cytosol)
   Genes: O3I_RS41760 and O3I_RS10755 and O3I_RS22800 and O3I_RS17035 and O3I_RS18990 and O3I_RS26990 and O3I_RS15080 and O3I_RS20345 and O3I_RS07240 and O3I_RS14205 and O3I_RS30890 and O3I_RS26870 and O3I_RS31355 and O3I_RS35985 and O3I_RS16565 and O3I_RS02815 and O3I_RS17200 and O3I_RS34530 and O3I_RS37160 and O3I_RS21240 and O3I_RS35650 and O3I_RS22575 and O3I_RS39460 and O3I_RS33460 and O3I_RS43350 and O3I_RS22850 and O3I_RS34415 and O3I_RS29920 and O3I_RS18780 and O3I_RS34490 and O3I_RS20385 and O3I_RS25860 and O3I_RS16740 and O3I_RS08005 and O3I_RS25000 and O3I_RS36010 and O3I_RS41785 and O3I_RS35745 and O3I_RS19235 and O3I_RS34410 and O3I_RS21575 and O3I_RS02945 and O3I_RS19190

179. Protein biosynthesis
   -> Protein biosynthesis  (cytosol)
   Genes: O3I_RS04245 and O3I_RS04255 and O3I_RS30565 and O3I_RS04575 and O3I_RS28645 and O3I_RS04560 and O3I_RS38620 and O3I_RS04805 and O3I_RS31880 and O3I_RS09135 and O3I_RS31190 and O3I_RS41185 and O3I_RS04475 and O3I_RS13285 and O3I_RS04830 and O3I_RS29090 and O3I_RS37715 and O3I_RS04490 and O3I_RS04265 and O3I_RS32220 and O3I_RS09460 and O3I_RS16650 and O3I_RS11945 and O3I_RS04375 and O3I_RS31385 and O3I_RS04820 and O3I_RS38340 and O3I_RS22855 and O3I_RS04565 and O3I_RS31675 and O3I_RS37730 and O3I_RS02195 and O3I_RS31320 and O3I_RS13280 and O3I_RS04555 and O3I_RS31745 and O3I_RS37700 and O3I_RS06295 and O3I_RS13240 and O3I_RS09165 and O3I_RS02325 and O3I_RS14535 and O3I_RS04570 and O3I_RS10075 and O3I_RS25385 and O3I_RS04990 and O3I_RS32100 and O3I_RS23095 and O3I_RS38345 and O3I_RS04235 and O3I_RS32215 and O3I_RS04275 and O3I_RS04480 and O3I_RS09160 and O3I_RS04230 and O3I_RS37720 and O3I_RS28700 and O3I_RS38650 and O3I_RS04250 and O3I_RS28305 and O3I_RS04270 and O3I_RS04280 and O3I_RS10640 and O3I_RS10155 and O3I_RS04815 and O3I_RS02510 and O3I_RS00505 and O3I_RS04810 and O3I_RS13245 and O3I_RS37725 and O3I_RS41510 and O3I_RS05375 and O3I_RS38605 and O3I_RS38600 and O3I_RS37240 and O3I_RS06265 and O3I_RS04485 and O3I_RS04260 and O3I_RS41520 and O3I_RS04240 and O3I_RS28610 and O3I_RS04550 and O3I_RS04985 and O3I_RS36835 and O3I_RS42265 and O3I_RS17380 and O3I_RS37705 and O3I_RS41525

180. Octodecanoyl-ACP:NADP+ oxidoreductase (A-specific), EC 1.3.1.0
   NADPH + H+ + trans-Octodec-2-enoyl-ACP -> NADP + Octodecanoyl-ACP  (cytosol)
   Genes: O3I_RS31020 and O3I_RS26875 and O3I_RS29740 and O3I_RS21705

181. 4-methyl-trans-pent-2-enoyl-ACP:NADP+ oxidoreductase (A-specific), EC 1.3.1.0
   NADPH + H+ + 4-methyl-trans-pent-2-enoyl-ACP -> NADP + 4-methyl-pentanoyl-ACP  (cytosol)
   Genes: O3I_RS31020 and O3I_RS26875 and O3I_RS29740 and O3I_RS21705

182. 4-methyl-pentanoyl-ACP:malonyl-[acyl-carrier-protein] C-acyltransferase (decarboxylating), EC 2.3.1.0
   Malonyl-acyl-carrierprotein- + 4-methyl-pentanoyl-ACP -> CO2 + ACP + 6-methyl-3-oxo-heptanoyl-ACP  (cytosol)
   Genes: O3I_RS16935 and O3I_RS01570 and O3I_RS27340 and O3I_RS39725 and O3I_RS11070 and O3I_RS40310 and O3I_RS26370 and O3I_RS39995 and O3I_RS37735 and O3I_RS26345 and O3I_RS06245 and O3I_RS41150 and O3I_RS01050 and O3I_RS26330 and O3I_RS08880 and O3I_RS29215 and O3I_RS33355 and O3I_RS26335 and O3I_RS27335 and O3I_RS17350 and O3I_RS10810 and O3I_RS10790

183. 6-methyl-3-oxo-heptanoyl-ACP:NADP+ oxidoreductase, EC 1.1.1.0
   NADPH + H+ + 6-methyl-3-oxo-heptanoyl-ACP <-> NADP + 6-methyl-3-hydroxy-heptanoyl-ACP  (cytosol)
   Genes: O3I_RS17835 and O3I_RS07235 and O3I_RS26375 and O3I_RS19335 and O3I_RS14970 and O3I_RS40775 and O3I_RS26135 and O3I_RS29225 and O3I_RS27615 and O3I_RS02375 and O3I_RS18520 and O3I_RS10255 and O3I_RS23455 and O3I_RS18985 and O3I_RS21565 and O3I_RS26360 and O3I_RS20690 and O3I_RS16340 and O3I_RS18395 and O3I_RS38300 and O3I_RS26395 and O3I_RS02695 and O3I_RS07560 and O3I_RS34595 and O3I_RS11100 and O3I_RS18040 and O3I_RS06790 and O3I_RS15335 and O3I_RS27785 and O3I_RS27700 and O3I_RS39900 and O3I_RS20545 and O3I_RS20310 and O3I_RS29860 and O3I_RS02825

184. 12-methyl-trans-tridec-2-enoyl-ACP:NADP+ oxidoreductase (A-specific), EC 1.3.1.0
   NADPH + H+ + 12-methyl-trans-tridec-2-enoyl-ACP -> NADP + 12-methyl-tridecanoyl-ACP  (cytosol)
   Genes: O3I_RS31020 and O3I_RS26875 and O3I_RS29740 and O3I_RS21705

185. 12-methyl-tridecanoyl-ACP:malonyl-[acyl-carrier-protein] C-acyltransferase (decarboxylating), EC 2.3.1.0
   Malonyl-acyl-carrierprotein- + 12-methyl-tridecanoyl-ACP -> CO2 + ACP + 14-methyl-3-oxo-pentadecanoyl-ACP  (cytosol)
   Genes: O3I_RS16935 and O3I_RS01570 and O3I_RS27340 and O3I_RS39725 and O3I_RS11070 and O3I_RS26370 and O3I_RS39995 and O3I_RS37735 and O3I_RS26345 and O3I_RS06245 and O3I_RS41150 and O3I_RS01050 and O3I_RS26330 and O3I_RS08880 and O3I_RS29215 and O3I_RS33355 and O3I_RS26335 and O3I_RS27335 and O3I_RS10790 and O3I_RS17350 and O3I_RS10810 and O3I_RS40310

186. 14-methyl-3-oxo-pentadecanoyl-ACP:NADP+ oxidoreductase, EC 1.1.1.0
   NADPH + H+ + 14-methyl-3-oxo-pentadecanoyl-ACP <-> NADP + 14-methyl-3-hydroxy-pentadecanoyl-ACP  (cytosol)
   Genes: O3I_RS17835 and O3I_RS07235 and O3I_RS26375 and O3I_RS19335 and O3I_RS40775 and O3I_RS14970 and O3I_RS26135 and O3I_RS29225 and O3I_RS27615 and O3I_RS02375 and O3I_RS18520 and O3I_RS10255 and O3I_RS23455 and O3I_RS18985 and O3I_RS21565 and O3I_RS26360 and O3I_RS20690 and O3I_RS16340 and O3I_RS18395 and O3I_RS38300 and O3I_RS26395 and O3I_RS02695 and O3I_RS07560 and O3I_RS34595 and O3I_RS11100 and O3I_RS18040 and O3I_RS06790 and O3I_RS15335 and O3I_RS27785 and O3I_RS27700 and O3I_RS39900 and O3I_RS20545 and O3I_RS20310 and O3I_RS29860 and O3I_RS02825

187. Adenosine 3',5'-bisphosphate 3'-phosphohydrolase, EC 3.1.3.7
   H2O + Adenosine 3-5-bisphosphate -> Phosphate + AMP  (cytosol)
   Genes: O3I_RS31125

188. FMNH2-dependent monooxygenase (butanesulfonate), EC 1.14.14.5
   O2 + FMNH2 + butanesulfonate -> H2O + FMN + H+ + Sulfite + Butanal  (cytosol)
   Genes: O3I_RS15655 and O3I_RS26085

189. acyl-CoA dehydrogenase (decanoyl-CoA)
   NADH + H+ + (2E)-Decenoyl-CoA -> NAD + Decanoyl-CoA  (cytosol)
   Genes: O3I_RS19435

190. 2-Acetolactate methylmutase, EC 5.4.99.3
   ALCTT <-> 2-Oxo-3-hydroxyisovalerate  (cytosol)
   Genes: O3I_RS32065 and O3I_RS24960

191. 3-Oxooctodecanoyl-ACP:malonyl-[acyl-carrier-protein] C-acyltransferase (decarboxylating), EC 2.3.1.0
   hexadecanoyl-acp + Malonyl-acyl-carrierprotein- -> CO2 + ACP + 3-Oxooctodecanoyl-ACP  (cytosol)
   Genes: O3I_RS16935 and O3I_RS01570 and O3I_RS27340 and O3I_RS39725 and O3I_RS11070 and O3I_RS26370 and O3I_RS39995 and O3I_RS37735 and O3I_RS26345 and O3I_RS06245 and O3I_RS41150 and O3I_RS01050 and O3I_RS26330 and O3I_RS08880 and O3I_RS29215 and O3I_RS33355 and O3I_RS26335 and O3I_RS27335 and O3I_RS10790 and O3I_RS17350 and O3I_RS10810 and O3I_RS40310

192. 3-Hydroxyoctodecanoyl-ACP:NADP+ oxidoreductase, EC 1.1.1.0
   NADPH + H+ + 3-Oxooctodecanoyl-ACP <-> NADP + 3-Hydroxyoctodecanoyl-ACP  (cytosol)
   Genes: O3I_RS17835 and O3I_RS07235 and O3I_RS26375 and O3I_RS19335 and O3I_RS40775 and O3I_RS14970 and O3I_RS26135 and O3I_RS29225 and O3I_RS27615 and O3I_RS02375 and O3I_RS18520 and O3I_RS23455 and O3I_RS10255 and O3I_RS18985 and O3I_RS21565 and O3I_RS26360 and O3I_RS20690 and O3I_RS16340 and O3I_RS18395 and O3I_RS38300 and O3I_RS26395 and O3I_RS02695 and O3I_RS07560 and O3I_RS34595 and O3I_RS11100 and O3I_RS18040 and O3I_RS06790 and O3I_RS15335 and O3I_RS27785 and O3I_RS27700 and O3I_RS39900 and O3I_RS20545 and O3I_RS20310 and O3I_RS29860 and O3I_RS02825

193. isopentadecanoyl-lipoteichoic acid synthesis (n=24), linked, N-acetylglucosamine substituted, EC 2.7.8.-
   24 UDP-N-acetylglucosamine + Isopentadecanoyllipoteichoic acid (n=24), linked, unsubstituted <-> 24 UDP + Isopentadecanoyllipoteichoic acid (n=24), linked, N-acetyl-D-glucosamine  (cytosol)
   Genes: O3I_RS06315

194. rxn04132
   H2O + 5-Hydroxyisourate -> CO2 + H+ + (R)-Allantoin  (cytosol)

195. D-mannose-6-phosphate aldose-ketose-isomerase, EC 5.3.1.8
   D-mannose-6-phosphate <-> D-fructose-6-phosphate  (cytosol)
   Genes: O3I_RS35335

196. D-glucose-6-phosphate aldose-ketose-isomerase, EC 5.3.1.9
   D-glucose-6-phosphate <-> D-fructose-6-phosphate  (cytosol)
   Genes: O3I_RS37865

197. ATP:5-dehydro-2-deoxy-D-gluconate 6-phosphotransferase
   ATP + DKH <-> ADP + H+ + DKHP  (cytosol)
   Genes: O3I_RS31965 and O3I_RS31955

198. isoheptadecanoyl-lipoteichoic acid synthesis (n=24), linked, N-acetylglucosamine substituted, EC 2.7.8.-
   24 UDP-N-acetylglucosamine + Isoheptadecanoyllipoteichoic acid (n=24), linked, unsubstituted <-> 24 UDP + Isoheptadecanoyllipoteichoic acid (n=24), linked, N-acetyl-D-glucosamine  (cytosol)
   Genes: O3I_RS06315

199. FACOAL140(ISO), EC 6.2.1.3
   ATP + CoA + fa1 -> PPi + AMP + fa1coa  (cytosol)
   Genes: O3I_RS41760 and O3I_RS10755 and O3I_RS22800 and O3I_RS17035 and O3I_RS18990 and O3I_RS15080 and O3I_RS26990 and O3I_RS20345 and O3I_RS07240 and O3I_RS14205 and O3I_RS26870 and O3I_RS30890 and O3I_RS31355 and O3I_RS35985 and O3I_RS16565 and O3I_RS02815 and O3I_RS37160 and O3I_RS17200 and O3I_RS34530 and O3I_RS21240 and O3I_RS35650 and O3I_RS22575 and O3I_RS39460 and O3I_RS33460 and O3I_RS43350 and O3I_RS22850 and O3I_RS34415 and O3I_RS34490 and O3I_RS29920 and O3I_RS18780 and O3I_RS20385 and O3I_RS25860 and O3I_RS16740 and O3I_RS08005 and O3I_RS25000 and O3I_RS36010 and O3I_RS41785 and O3I_RS35745 and O3I_RS19235 and O3I_RS34410 and O3I_RS21575 and O3I_RS02945 and O3I_RS19190

200. beta-glucosidase (methyl-alpha-D-glucoside), EC 3.2.1.21
   H2O + alpha-Methyl-D-glucoside <-> D-Glucose + Methanol  (cytosol)
   Genes: O3I_RS01660 and O3I_RS41630 and O3I_RS20470

201. D-glucose aldose-ketose-isomerase, EC 5.3.1.5
   D-Glucose <-> D-Fructose  (cytosol)
   Genes: O3I_RS22705

202. beta-glucosidase, EC 3.2.1.21
   H2O + beta-Methylglucoside <-> D-Glucose + Methanol  (cytosol)
   Genes: O3I_RS01660 and O3I_RS41630 and O3I_RS20470

203. 4-methyl-trans-pent-2-enoyl-ACP:NAD+ oxidoreductase (A-specific), EC 1.3.1.0
   NADH + H+ + 4-methyl-trans-pent-2-enoyl-ACP -> NAD + 4-methyl-pentanoyl-ACP  (cytosol)
   Genes: O3I_RS27695

204. 12-methyl-trans-tridec-2-enoyl-ACP:NAD+ oxidoreductase (A-specific), EC 1.3.1.0
   NADH + H+ + 12-methyl-trans-tridec-2-enoyl-ACP -> NAD + 12-methyl-tridecanoyl-ACP  (cytosol)
   Genes: O3I_RS27695

205. Glycerone phosphate phosphohydrolase (alkaline optimum), EC 3.1.3.1, 3.1.3.2
   H2O + Glycerone-phosphate -> Phosphate + Glycerone  (cytosol)
   Genes: O3I_RS34290

206. glycerol-3-phosphate: acyl-coa acyltransferase (16:0), EC 2.3.1.15
   H+ + Glycerol-3-phosphate + Palmitoyl-CoA -> CoA + 1-hexadecanoyl-sn-glycerol 3-phosphate  (cytosol)
   Genes: O3I_RS03535

207. palmitoyl-1-acylglycerol-3-phosphate O-acyltransferase, EC 2.3.1.51
   Palmitoyl-CoA + 1-hexadecanoyl-sn-glycerol 3-phosphate -> CoA + 1,2-dihexadecanoyl-sn-glycerol 3-phosphate  (cytosol)
   Genes: O3I_RS18005 and O3I_RS11595 and O3I_RS03530 and O3I_RS00565 and O3I_RS37155 and O3I_RS32445 and O3I_RS00560 and O3I_RS25700

208. FACOAL170(ISO), EC 6.2.1.3
   ATP + CoA + fa11 -> PPi + AMP + fa11coa  (cytosol)
   Genes: O3I_RS41760 and O3I_RS10755 and O3I_RS22800 and O3I_RS17035 and O3I_RS18990 and O3I_RS15080 and O3I_RS26990 and O3I_RS20345 and O3I_RS07240 and O3I_RS14205 and O3I_RS30890 and O3I_RS26870 and O3I_RS31355 and O3I_RS35985 and O3I_RS16565 and O3I_RS02815 and O3I_RS37160 and O3I_RS34530 and O3I_RS17200 and O3I_RS21240 and O3I_RS35650 and O3I_RS22575 and O3I_RS39460 and O3I_RS33460 and O3I_RS43350 and O3I_RS22850 and O3I_RS34415 and O3I_RS29920 and O3I_RS34490 and O3I_RS20385 and O3I_RS25860 and O3I_RS16740 and O3I_RS08005 and O3I_RS25000 and O3I_RS36010 and O3I_RS41785 and O3I_RS34410 and O3I_RS35745 and O3I_RS19235 and O3I_RS18780 and O3I_RS21575 and O3I_RS02945 and O3I_RS19190

209. stearoyl-lipoteichoic acid synthesis (n=24), linked, N-acetylglucosamine substituted, EC 2.7.8.-
   24 UDP-N-acetylglucosamine + Stearoyllipoteichoic acid (n=24), linked, unsubstituted <-> 24 UDP + Stearoyllipoteichoic acid (n=24), linked, N-acetyl-D-glucosamine  (cytosol)
   Genes: O3I_RS06315

210. FACOAL150(ISO), EC 6.2.1.3
   ATP + CoA + fa3 -> PPi + AMP + fa3coa  (cytosol)
   Genes: O3I_RS41760 and O3I_RS10755 and O3I_RS22800 and O3I_RS17035 and O3I_RS18990 and O3I_RS15080 and O3I_RS26990 and O3I_RS20345 and O3I_RS07240 and O3I_RS14205 and O3I_RS30890 and O3I_RS26870 and O3I_RS31355 and O3I_RS35985 and O3I_RS16565 and O3I_RS02815 and O3I_RS37160 and O3I_RS17200 and O3I_RS34530 and O3I_RS21240 and O3I_RS35650 and O3I_RS22575 and O3I_RS39460 and O3I_RS33460 and O3I_RS43350 and O3I_RS22850 and O3I_RS34415 and O3I_RS29920 and O3I_RS34490 and O3I_RS20385 and O3I_RS25860 and O3I_RS16740 and O3I_RS08005 and O3I_RS25000 and O3I_RS36010 and O3I_RS41785 and O3I_RS34410 and O3I_RS35745 and O3I_RS19235 and O3I_RS18780 and O3I_RS21575 and O3I_RS02945 and O3I_RS19190

211. Dihydrolipoamide:NAD+ oxidoreductase, EC 1.8.1.4
   NAD + Dihydrolipoamide <-> NADH + H+ + Lipoamide  (cytosol)
   Genes: O3I_RS19370 or (O3I_RS05555 and O3I_RS39615 and O3I_RS19370)

212. isohexadecanoyl-lipoteichoic acid synthesis (n=24), linked, N-acetylglucosamine substituted, EC 2.7.8.-
   24 UDP-N-acetylglucosamine + Isohexadecanoyllipoteichoic acid (n=24), linked, unsubstituted <-> 24 UDP + Isohexadecanoyllipoteichoic acid (n=24), linked, N-acetyl-D-glucosamine  (cytosol)
   Genes: O3I_RS06315

213. 6-phospho-beta-D-glucosyl-(1->4)-D-glucose 6-phosphoglucohydrolase, EC 3.2.1.86
   H2O + cellobiose 6-phoshate -> D-Glucose + D-glucose-6-phosphate  (cytosol)
   Genes: O3I_RS14685

214. 8-methyl-trans-non-2-enoyl-ACP:NAD+ oxidoreductase (A-specific), EC 1.3.1.0
   NADH + H+ + 8-methyl-trans-non-2-enoyl-ACP -> NAD + 8-methyl-nonanoyl-ACP  (cytosol)
   Genes: O3I_RS27695

215. 1,4-alpha-glucan-branching enzyme
   Phosphate + Glycogen <-> Glucose-1-phosphate + glycogen(n-1)  (cytosol)
   Genes: O3I_RS06485

216. acyl-CoA dehydrogenase (dodecanoyl-CoA)
   NADH + H+ + (2E)-Dodecenoyl-CoA -> NAD + Lauroyl-CoA  (cytosol)
   Genes: O3I_RS19435

217. rxn04133
   H2O + 5-Hydroxyisourate -> CO2 + H+ + Allantoin  (cytosol)

218. Allantoin amidohydrolase, EC 3.5.2.5
   H2O + Allantoin <-> Allantoate  (cytosol)
   Genes: O3I_RS16425

219. Nomega,Nomega'-dimethyl-L-arginine dimethylamidohydrolase, EC 3.5.3.18
   H2O + NG,NG-Dimethyl-L-arginine -> Citrulline + (CH3)2NH  (cytosol)
   Genes: O3I_RS26795

220. Acetamide amidohydrolase, EC 3.5.1.4
   H2O + Acetamide -> NH3 + Acetate  (cytosol)
   Genes: O3I_RS27105 and O3I_RS35620

221. myristoyl-lipoteichoic acid synthesis (n=24), linked, N-acetylglucosamine substituted, EC 2.7.8.-
   24 UDP-N-acetylglucosamine + Myristoyllipoteichoic acid (n=24), linked, unsubstituted <-> 24 UDP + Myristoyllipoteichoic acid (n=24), linked, N-acetyl-D-glucosamine  (cytosol)
   Genes: O3I_RS06315

222. trans-Octodec-2-enoyl-ACP:NAD+ oxidoreductase (A-specific), EC 1.3.1.0
   NADH + H+ + trans-Octodec-2-enoyl-ACP -> NAD + Octodecanoyl-ACP  (cytosol)
   Genes: O3I_RS27695

223. 2-Methylpropanoyl-CoA:oxygen 2,3-oxidoreductase, EC 1.3.99.2
   O2 + 2 Isobutyryl-CoA -> 2 H2O + 2 Methacrylyl-CoA  (cytosol)
   Genes: O3I_RS17795 and O3I_RS02565 and O3I_RS25490 and O3I_RS41820 and O3I_RS18135 and O3I_RS40085 and O3I_RS15735 and O3I_RS40490 and O3I_RS43445 and O3I_RS03985 and O3I_RS18145 and O3I_RS02800 and O3I_RS04090 and O3I_RS30055 and O3I_RS02970 and O3I_RS02795 and O3I_RS02530 and O3I_RS05930 and O3I_RS02805 and O3I_RS05330 and O3I_RS02560 and O3I_RS19965

224. isotetradecanoyl-lipoteichoic acid synthesis (n=24), linked, N-acetylglucosamine substituted, EC 2.7.8.-
   24 UDP-N-acetylglucosamine + Isotetradecanoyllipoteichoic acid (n=24), linked, unsubstituted <-> 24 UDP + Isotetradecanoyllipoteichoic acid (n=24), linked, N-acetyl-D-glucosamine  (cytosol)
   Genes: O3I_RS06315

225. 2-octaprenyl-6-methoxyphenol hydroxylase
   O2 + 2-Octaprenyl-6-methoxyphenol -> H2O + 2-Octaprenyl-6-methoxy-1,4-benzoquinone  (cytosol)

226. 4-hydroxy-benzyl-alcohol dehydrogenase
   NAD + 4-Hydroxy-benzylalcohol -> NADH + H+ + p-Hydroxybenzaldehyde  (cytosol)

227. stearoyl-cardiolipin synthase
   2 Phosphatidylglycerol dioctadecanoyl -> Glycerol + Stearoylcardiolipin (B. subtilis)  (cytosol)

228. peptide-methionine:thioredoxin-disulfide S-oxidoreductase, EC 1.8.4.12
   H2O + trdox + Peptide-L-methionine <-> trdrd + Peptide-L-methionine (R)-S-oxide  (cytosol)
   Genes: O3I_RS29430 and O3I_RS14725

229. hydrogen peroxide reductase (thioredoxin), EC 1.11.1.-
   H2O2 + trdrd -> 2 H2O + trdox  (cytosol)
   Genes: O3I_RS42205 and O3I_RS12965 and O3I_RS03370 and O3I_RS17595

230. 2-Acetolactate pyruvate-lyase (carboxylating), EC 2.2.1.6
   TPP + ALCTT <-> Pyruvate + 2-Hydroxyethyl-ThPP  (cytosol)
   Genes: O3I_RS32075 and O3I_RS32070

231. (S)-2-Aceto-2-hydroxybutanoate pyruvate-lyase (carboxylating), EC 2.2.1.6
   2-Oxobutyrate + 2-Hydroxyethyl-ThPP <-> TPP + 2-Aceto-2-hydroxybutanoate  (cytosol)
   Genes: O3I_RS32075 and O3I_RS32070